One subsystem of Gut microbiome atlas model msp_0521, a genome-scale metabolic model of [Ruminococcaceae] bacterium CIM:MAG 1403 (metagenomic species pangenome msp_0521): 5 reactions.
The model file names no subsystems; reactions are grouped by the subsystem or pathway that their identifiers have in BiGG, VMH, KEGG or MetaCyc, so a group may be only a fragment of its pathway.

- NH3 + L-Glutamate → 2 H2O + H+ + 4-Amino-4-cyanobutanoic acid in the cytosol. gamma-Amino-gamma-cyanobutanoate aminohydrolase (EC 3.5.5.1), no gene assigned.
- H2O + (R)-Amygdalin → D-Glucose + (R)-Prunasin in the cytosol. amygdalin beta-glucosidase (EC 3.2.1.117), no gene assigned.
- H2O + (R)-Prunasin → D-Glucose + Mandelonitrile in the cytosol. (R)-Prunasin beta-D-glucohydrolase (EC 3.2.1.118), no gene assigned.
- NH3 + Alanine → 2 H2O + H+ + alpha-Aminopropiononitrile in the cytosol. alpha-Aminopropiononitrile aminohydrolase (EC 3.5.5.1), no gene assigned.
- NH3 + L-Alanine → 2 H2O + H+ + alpha-Aminopropiononitrile in the cytosol. nitrilase (EC 3.5.5.1), no gene assigned.

Subsystem: Cyanoamino acid metabolism